# De Novo Triacylglycerol Biosynthesis TG(20:0/i-16:0/i-24:0) (SMP0105701, PW106742)

Organism: Rattus norvegicus
Category: Metabolite Pathway / Metabolic

## Description
A triglyceride (TG, triacylglycerol, TAG, or triacylglyceride) is an ester derived from glycerol and three fatty acids. Triglycerides are the main constituents of body fat in humans and other animals, as well as vegetable fat. They are also present in the blood to enable the bidirectional transference of adipose fat and blood glucose from the liver, and are a major component of human skin oils (Wikipedia). De novo biosynthesis of triglycerides is also known as the phosphatidic acid pathway, and it is mainly associated with the liver and adipose tissue. All membrane-localized enzymes are coloured dark green in the image. First, dihydroxyacetone phosphate (or glycerone phosphate) from glycolysis is used by the cytosolic enzyme glycerol-3-phosphate dehydrogenase [NAD(+)] to synthesize sn-glycerol 3-phosphate. Second, the mitochondrial outer membrane enzyme glycerol-3-phosphate acyltransferase esterifies an acyl-group to the sn-1 position of sn-glycerol 3-phosphate to form 1-acyl-sn-glycerol 3-phosphate (lysophosphatidic acid or LPA). The next three steps are localized to the endoplasmic reticulum membrane. The enzyme 1-acyl-sn-glycerol-3-phosphate acyltransferase converts LPA into phosphatidic acid (1,2-diacyl-sn-glycerol 3-phosphate) by esterifying an acyl-group to the sn-2 position of the glycerol backbone. Next, magnesium-dependent phosphatidate phosphatase catalyzes the conversion of phosphatidic acid into diacylglycerol. Last, the enzyme diacylglycerol O-acyltransferase synthesizes triacylglycerol from diacylglycerol and a fatty acyl-CoA.

## Steps
1. NADH + Dihydroxyacetone phosphate + Hydrogen Ion => NAD + Glycerol 3-phosphate; catalyst: Glycerol-3-phosphate dehydrogenase [NAD(+)], cytoplasmic (Gpd1l)
2. Eicosanoyl-CoA + Glycerol 3-phosphate => Coenzyme A + LPA(20:0/0:0); catalyst: Glycerol-3-phosphate acyltransferase 2, mitochondrial (Gpat2)
3. Transport: LPA(20:0/0:0) [Mitochondrial Outer Membrane] => LPA(20:0/0:0) [Endoplasmic Reticulum Membrane]
4. LPA(20:0/0:0) + Isohexadecanoyl-CoA => Coenzyme A + PA(20:0/i-16:0); catalyst: 1-acylglycerol-3-phosphate O-acyltransferase 1
5. PA(20:0/i-16:0) + Water => DG(20:0/i-16:0/0:0) + Phosphate; catalyst: Lipin 2
6. Isotetracosanoyl-CoA + DG(20:0/i-16:0/0:0) => Coenzyme A + TG(20:0/i-16:0/i-24:0); catalyst: Diacylglycerol O-acyltransferase (Dgat1)

## Linked pathways
Glycolysis via Dihydroxyacetone phosphate

## Proteins
Glycerol-3-phosphate dehydrogenase [NAD(+)] (Gpd1l, D3ZAP9); Glycerol-3-phosphate acyltransferase 2, mitochondrial (Gpat2, D3ZI76); 1-acylglycerol-3-phosphate O-acyltransferase 1; Lipin 2; Diacylglycerol O-acyltransferase 1 (Dgat1, Q9ERM3)

## Metabolites
Coenzyme A; DG(20:0/i-16:0/0:0); Dihydroxyacetone phosphate; Eicosanoyl-CoA; Glycerol 3-phosphate; Hydrogen Ion; Isohexadecanoyl-CoA; Isotetracosanoyl-CoA; LPA(20:0/0:0); NAD; NADH; PA(20:0/i-16:0); Phosphate; TG(20:0/i-16:0/i-24:0); Water

## References
PMID 15057822, PMID 22673903